Exchange/demand reaction in Saccharomyces cerevisiae S288C
Subsystem of lgmncmodiMM904_NADcorrected_1127_MTHFDi (tlawrence3/Tasmanian-Devil), a genome-scale metabolic model of Saccharomyces cerevisiae S288C. It holds 43 reactions.
The model file names no subsystems; reactions are grouped by the subsystem or pathway that their identifiers have in BiGG, VMH, KEGG or MetaCyc, so a group may be only a fragment of its pathway.

Boundary reactions, extracellular space, leaves the system: S 3 Methyl 2 oxopentanoate; Acetate; Acetaldehyde; 2_Oxoglutarate; L_Asparagine; CO2; L_Cysteine; Ethanol; Formate; Glycolaldehyde; Glycerol; D_Lactate; L_Malate; Oxaloacetate; Ornithine; Pyruvate; Urea.
Boundary reactions, extracellular space, both ways: Adenine; L_Alanine; L_Arginine; L_Aspartate; Cytosine; L_Glutamate; Glycine; Guanosine; L_Histidine; L_Isoleucine; L_Leucine; L_Lysine; L_Methionine; Nicotinate; L_Phenylalanine; R Pantothenate; L_Proline; Riboflavin; L_Serine; Thiamin; L_Threonine; L_Tryptophan; L_Tyrosine; Uridine; L_Valine; Xanthosine.